AGORA2 Helicobacter pylori GAM244Ai: Glycine, serine, alanine, and threonine metabolism
Organism: Helicobacter pylori GAM244Ai
15 reactions and 16 genes.
Reactions are grouped by the subsystem they have in other AGORA2 strains.

- O-Acetyl-L-serine + Pyrazole <-> Acetate + beta-Pyrazol-1-ylalanine + H+ in the cytoplasm. O3-acetyl-L-serine:pyrazole 1-(2-amino-2-carboxyethyl)transferase, encoded by WP_001944378.1.
- L-2-amino-3-oxobutanoic acid + H+ -> ammonioacetone + CO2 in the cytoplasm. L-2-amino-3-oxobutanoate decarboxylation (spontaneous) (EC 1.1.1.381), encoded by HMPREF1407_RS02855.
- L-aspartate + ATP -> 4-Phospho-L-aspartate + ADP in the cytoplasm. aspartate kinase, irreversible, encoded by 1159035.3.471.peg.
- L-Aspartate 4-semialdehyde + NADP+ + phosphate <-> 4-Phospho-L-aspartate + H+ + NADPH in the cytoplasm. aspartate-semialdehyde dehydrogenase (EC 1.2.1.11), encoded by 1159035.3.1449_2.peg.
- Choline + NAD+ -> betaine aldehyde + H+ + NADH in the cytoplasm. choline dehydrogenase (EC 1.1.1.-, 1.1.1.1), encoded by HMPREF1407_RS02015 or HMPREF1407_RS07620.
- L-homoserine + NAD+ <-> L-Aspartate 4-semialdehyde + H+ + NADH in the cytoplasm. homoserine dehydrogenase (NADH) (EC 1.1.1.3), encoded by 1159035.3.153.peg.
- L-homoserine + NADP+ <-> L-Aspartate 4-semialdehyde + H+ + NADPH in the cytoplasm. homoserine dehydrogenase (NADPH) (EC 1.1.1.3), encoded by 1159035.3.153.peg.
- ATP + L-homoserine -> ADP + H+ + O-phosphonato-L-homoserine(2-) in the cytoplasm. homoserine kinase (EC 2.7.1.39), encoded by 1159035.3.367_6.peg.
- H2O + O-phosphonato-L-homoserine(2-) -> phosphate + L-threonine in the cytoplasm. Threonine Synthase (EC 4.2.3.1), encoded by 1159035.3.1089.peg.
- H2O + H+ + O-Carbamoyl-L-serine <-> CO2 + 2 Ammonium + Pyruvate in the cytoplasm. O-carbamoyl-L-serine ammonia-lyase (decarboxylating; pyruvate-forming), encoded by WP_001944756.1.
- 3-Phospho-D-glycerate + NAD+ <-> 3-phosphonatooxypyruvate(3-) + H+ + NADH in the cytoplasm. 3-Phospho-D-glycerateNAD+ 2-oxidoreductase (EC 1.1.1.95), encoded by 1159035.3.1087.peg or 1159035.3.20.peg.
- 3-phosphonatooxypyruvate(3-) + L-glutamate -> 2-Oxoglutarate + O-Phospho-L-serine in the cytoplasm. Phosphoserine Transaminase (EC 2.6.1.52), encoded by 1159035.3.93_2.peg.
- H2O + O-Phospho-L-serine -> phosphate + L-serine in the cytoplasm. Phosphoserine Phosphatase (L-Serine) (EC 3.1.3.3), encoded by 1159035.3.753_4.peg.
- Hydrogen sulfide + L-serine -> L-cysteine + H2O in the cytoplasm. L-Serine hydro-lyase (adding homocysteine), encoded by HMPREF1407_RS04145.
- L-serine + 5,6,7,8-Tetrahydrofolate <-> Glycine + H2O + 5,10-Methylenetetrahydrofolate in the cytoplasm. Glycine Hydroxymethyltransferase, Reversible (EC 2.1.2.1), encoded by 1159035.3.1176.peg.